One subsystem of . (ModelSEED/MicrobiomeNotebooks), a genome-scale metabolic model of Bifidobacterium pseudocatenulatum DSM 20438 = JCM 1200 = LMG 10505: 109 reactions and 123 genes.
The model file names no subsystems; reactions are grouped by the subsystem or pathway that their identifiers have in BiGG, VMH, KEGG or MetaCyc, so a group may be only a fragment of its pathway.

reaction | equation | compartment | EC | gene rule | PMID
L-methionine R-oxide transport via ABC system | H2O [cytosol] + ATP [cytosol] + L-methionine R-oxide [extracellular] → ADP [cytosol] + Phosphate [cytosol] + H+ [cytosol] + L-methionine R-oxide [cytosol] | several | - | (HGADJN_02825 or HGADJN_05775) and (HGADJN_02835 or HGADJN_05785) | -
Lead (Pb+2) ABC transporter | H2O [cytosol] + ATP [cytosol] + Pb [cytosol] → ADP [cytosol] + Phosphate [cytosol] + H+ [cytosol] + Pb [extracellular] | several | - | HGADJN_07385 or HGADJN_08280 or HGADJN_09035 | -
glycine transport in/out via proton symport | Glycine [extracellular] + H+ [extracellular] ⇌ Glycine [cytosol] + H+ [cytosol] | several | 2.A.3.1.- | HGADJN_00435 | -
oligopeptide-transporting ATPase | H2O [cytosol] + ATP [cytosol] + L-alanylglycine [extracellular] → ADP [cytosol] + Phosphate [cytosol] + H+ [cytosol] + L-alanylglycine [cytosol] | several | 3.6.3.23, 3.A.1.5.- | HGADJN_01585 | -
Dipeptide transport via ABC system (ala-thr) | H2O [cytosol] + ATP [cytosol] + ala-L-Thr-L [extracellular] → ADP [cytosol] + Phosphate [cytosol] + H+ [cytosol] + ala-L-Thr-L [cytosol] | several | 3.A.1.5.- | HGADJN_01585 | -
Dipeptide transport via ABC system (ala-glu) | H2O [cytosol] + ATP [cytosol] + ala-L-glu-L [extracellular] → ADP [cytosol] + Phosphate [cytosol] + H+ [cytosol] + ala-L-glu-L [cytosol] | several | 3.A.1.5.- | HGADJN_01585 | -
salicin transport via PEP:Pyr PTS | Phosphoenolpyruvate [cytosol] + Salicin [extracellular] ⇌ Pyruvate [cytosol] + Salicin-6P [cytosol] | several | - | HGADJN_00870 | -
D-glucosamine transport via PEP:Pyr PTS | Phosphoenolpyruvate [cytosol] + GLUM [extracellular] ⇌ Pyruvate [cytosol] + D-Glucosamine phosphate [cytosol] | several | - | HGADJN_00870 | -
D-fructose transport via PEP:Pyr PTS | Phosphoenolpyruvate [cytosol] + D-Fructose [extracellular] ⇌ Pyruvate [cytosol] + D-fructose-1-phosphate [cytosol] | several | - | HGADJN_00870 | -
mannitol transport via PEP:Pyr PTS | Phosphoenolpyruvate [cytosol] + D-Mannitol [extracellular] ⇌ Pyruvate [cytosol] + D-mannitol-1-phosphate [cytosol] | several | - | HGADJN_00870 | -
maltose transport via PEP:Pyr PTS | Phosphoenolpyruvate [cytosol] + Maltose [extracellular] ⇌ Pyruvate [cytosol] + maltose-6-phosphate [cytosol] | several | - | HGADJN_00870 | -
sucrose transport via PEP:Pyr PTS | Phosphoenolpyruvate [cytosol] + Sucrose [extracellular] ⇌ Pyruvate [cytosol] + 6-Phosphosucrose [cytosol] | several | - | HGADJN_00870 | -
Galactitol transport via PEP:Pyr PTS | Phosphoenolpyruvate [cytosol] + Dulcose [extracellular] ⇌ Pyruvate [cytosol] + Galactitol 1-phosphate [cytosol] | several | - | HGADJN_00870 | -
N-Acetyl-D-glucosamine transport via PEP:Pyr PTS | Phosphoenolpyruvate [cytosol] + N-Acetyl-D-glucosamine [extracellular] ⇌ Pyruvate [cytosol] + N-Acetyl-D-glucosamine 6-phosphate [cytosol] | several | - | HGADJN_00870 | -
arbutin transport via PEP:Pyr PTS | Phosphoenolpyruvate [cytosol] + Ursin [extracellular] ⇌ Pyruvate [cytosol] + Arbutin-6P [cytosol] | several | - | HGADJN_00870 | -
D-mannose transport via PEP:Pyr PTS | Phosphoenolpyruvate [cytosol] + D-Mannose [extracellular] ⇌ Pyruvate [cytosol] + D-mannose-6-phosphate [cytosol] | several | - | HGADJN_00870 | -
trehalose transport via PEP:Pyr PTS | Phosphoenolpyruvate [cytosol] + TRHL [extracellular] ⇌ Pyruvate [cytosol] + Trehalose 6-phosphate [cytosol] | several | - | HGADJN_00870 | -
pyruvate reversible transport via proton symport | Pyruvate [extracellular] + H+ [extracellular] ⇌ Pyruvate [cytosol] + H+ [cytosol] | several | - | - | -
Na+/Proline-L symporter | L-Proline [extracellular] + Na+ [extracellular] ⇌ L-Proline [cytosol] + Na+ [cytosol] | several | - | HGADJN_00100 or HGADJN_00100 | -
Cadmium-translocating P-type ATPase | H2O [cytosol] + ATP [cytosol] + Cd2+ [cytosol] → ADP [cytosol] + Phosphate [cytosol] + H+ [cytosol] + Cd2+ [extracellular] | several | 3.6.3.3, 3.6.3.46, 3.A.3.-.- | HGADJN_07385 or HGADJN_08280 or HGADJN_09035 | -
cadminum transport out via antiport | H+ [extracellular] + K+ [extracellular] + Cd2+ [cytosol] ⇌ H+ [cytosol] + K+ [cytosol] + Cd2+ [extracellular] | several | - | HGADJN_06610 | -
H2Ot5 | H2O [extracellular] ⇌ H2O [cytosol] | several | - | HGADJN_05030 | -
nonpolar-amino-acid-transporting ATPase | H2O [cytosol] + ATP [cytosol] + L-Leucine [extracellular] → ADP [cytosol] + Phosphate [cytosol] + H+ [cytosol] + L-Leucine [cytosol] | several | 3.6.3.22 | HGADJN_02475 and HGADJN_02480 and HGADJN_02485 and HGADJN_02480 and HGADJN_02470 and HGADJN_02490 | -
Branched chain amino acid:H+ symporter (Leucine) | H+ [extracellular] + L-Leucine [extracellular] ⇌ H+ [cytosol] + L-Leucine [cytosol] | several | - | HGADJN_03695 | -
oligopeptide-transporting ATPase | H2O [cytosol] + ATP [cytosol] + Cys-Gly [extracellular] → ADP [cytosol] + Phosphate [cytosol] + H+ [cytosol] + Cys-Gly [cytosol] | several | 3.6.3.23, 3.A.1.5.- | (HGADJN_06330 or HGADJN_06485) and (HGADJN_06345 or HGADJN_06350) and HGADJN_06335 and HGADJN_01585 and (HGADJN_01590 or HGADJN_02690 or HGADJN_06340) | -
Ammonia transport via diffusion | NH3 [extracellular] ⇌ NH3 [cytosol] | several | - | HGADJN_00575 | -
nickel transport via ABC system | H2O [cytosol] + ATP [cytosol] + Ni2+ [extracellular] → ADP [cytosol] + Phosphate [cytosol] + H+ [cytosol] + Ni2+ [cytosol] | several | 3.6.3.24, 7.2.2.i | HGADJN_02695 and HGADJN_02700 and HGADJN_06495 | -
potassium irreversible transport via proton symporter | H+ [extracellular] + K+ [extracellular] ⇌ H+ [cytosol] + K+ [cytosol] | several | 2.A.37.-.- | HGADJN_08540 | -
oligopeptide-transporting ATPase | H2O [cytosol] + ATP [cytosol] + Gly-Met [extracellular] → ADP [cytosol] + Phosphate [cytosol] + H+ [cytosol] + Gly-Met [cytosol] | several | 3.6.3.23, 3.A.1.5.- | HGADJN_01585 | -
phosphate-transporting ATPase | H2O [cytosol] + ATP [cytosol] + Phosphate [extracellular] → ADP [cytosol] + 2 Phosphate [cytosol] + H+ [cytosol] | several | 3.6.3.27, 3.A.1.7.-, 7.3.2.1 | (HGADJN_01465 and HGADJN_01475 and (HGADJN_01455 or HGADJN_01460) and HGADJN_01470) or HGADJN_00510 or HGADJN_00995 or HGADJN_01240 or HGADJN_01600 or HGADJN_01605 or HGADJN_02485 or HGADJN_02490 or HGADJN_02700 or HGADJN_02705 or HGADJN_02875 or HGADJN_03465 or HGADJN_03630 or HGADJN_04090 or HGADJN_04425 or HGADJN_04540 or HGADJN_05320 or HGADJN_05545 or HGADJN_05710 or HGADJN_06265 or HGADJN_06635 or HGADJN_06650 or HGADJN_07550 or HGADJN_08525 or HGADJN_08580 or HGADJN_09065 | -
nonpolar-amino-acid-transporting ATPase | H2O [cytosol] + ATP [cytosol] + L-Methionine [extracellular] → ADP [cytosol] + Phosphate [cytosol] + L-Methionine [cytosol] + H+ [cytosol] | several | 3.6.3.22 | (HGADJN_02825 or HGADJN_05775) and (HGADJN_02830 or HGADJN_05780) and (HGADJN_02835 or HGADJN_05785) | -
oligopeptide-transporting ATPase | H2O [cytosol] + ATP [cytosol] + ala-L-asp-L [extracellular] → ADP [cytosol] + Phosphate [cytosol] + H+ [cytosol] + ala-L-asp-L [cytosol] | several | 3.6.3.23, 3.A.1.5.- | HGADJN_01585 | -
Branched chain amino acid:H+ symporter (Isoleucine) | H+ [extracellular] + L-Isoleucine [extracellular] ⇌ H+ [cytosol] + L-Isoleucine [cytosol] | several | - | HGADJN_03695 | -
melibiose transport in via symport | H+ [extracellular] + Melibiose [extracellular] ⇌ H+ [cytosol] + Melibiose [cytosol] | several | - | HGADJN_02060 | -
Gly-Phe ABC transporters | H2O [cytosol] + ATP [cytosol] + Gly-Phe [extracellular] → ADP [cytosol] + Phosphate [cytosol] + H+ [cytosol] + Gly-Phe [cytosol] | several | 3.A.1.5.- | HGADJN_01585 | -
D-serine transport via proton symport | H+ [extracellular] + D-Serine [extracellular] ⇌ H+ [cytosol] + D-Serine [cytosol] | several | 2.A.3.1.- | HGADJN_00435 | -
ARGt2 | L-Arginine [extracellular] + H+ [extracellular] ⇌ L-Arginine [cytosol] + H+ [cytosol] | several | - | HGADJN_08050 | -
SERt2 | L-Serine [extracellular] + H+ [extracellular] ⇌ L-Serine [cytosol] + H+ [cytosol] | several | 2.A.42.-.- | HGADJN_00435 | -
D-methionine transport via ABC system | H2O [cytosol] + ATP [cytosol] + D-Methionine [extracellular] → ADP [cytosol] + Phosphate [cytosol] + H+ [cytosol] + D-Methionine [cytosol] | several | 7.4.2.j | (HGADJN_02825 or HGADJN_05775) and (HGADJN_02835 or HGADJN_05785) | -
Gly-Cys ABC transporters | H2O [cytosol] + ATP [cytosol] + Gly-Cys [extracellular] → ADP [cytosol] + Phosphate [cytosol] + H+ [cytosol] + Gly-Cys [cytosol] | several | 3.A.1.5.- | HGADJN_01585 and (HGADJN_01605 or HGADJN_02705) | -
Xanthine ion-coupled transport | H+ [extracellular] + XAN [extracellular] ⇌ H+ [cytosol] + XAN [cytosol] | several | 2.A.40.-.- | HGADJN_04065 or HGADJN_04400 | -
oligopeptide-transporting ATPase | H2O [cytosol] + ATP [cytosol] + Gly-Gln [extracellular] → ADP [cytosol] + Phosphate [cytosol] + H+ [cytosol] + Gly-Gln [cytosol] | several | 3.6.3.23, 3.A.1.5.- | HGADJN_01585 | -
L-asparagine transport in via proton symport | H+ [extracellular] + L-Asparagine [extracellular] ⇌ H+ [cytosol] + L-Asparagine [cytosol] | several | - | HGADJN_00250 | -
allantoin transport in via proton symport | H+ [extracellular] + Allantoin [extracellular] ⇌ H+ [cytosol] + Allantoin [cytosol] | several | - | HGADJN_01980 or HGADJN_01980 | -
riboflavin transport in via proton symport | H+ [extracellular] + Riboflavin [extracellular] ⇌ H+ [cytosol] + Riboflavin [cytosol] | several | - | HGADJN_05580 | -
ATP phosphohydrolase (disaccharide-importing) | H2O [cytosol] + ATP [cytosol] + Amylotriose [extracellular] → ADP [cytosol] + Phosphate [cytosol] + H+ [cytosol] + Amylotriose [cytosol] | several | 3.6.3.18 | HGADJN_08990 | -
D-alanine transport via proton symport | H+ [extracellular] + D-Alanine [extracellular] ⇌ H+ [cytosol] + D-Alanine [cytosol] | several | 2.A.3.1.- | HGADJN_00435 | -
cytosine transport in via proton symport | H+ [extracellular] + Cytosine [extracellular] ⇌ H+ [cytosol] + Cytosine [cytosol] | several | - | HGADJN_01980 | -
Thiamine transporter | H+ [extracellular] + Thiamin [extracellular] ⇌ H+ [cytosol] + Thiamin [cytosol] | several | - | HGADJN_01980 | -
Maltose-ABC transport | H2O [cytosol] + ATP [cytosol] + Maltose [extracellular] → ADP [cytosol] + Phosphate [cytosol] + H+ [cytosol] + Maltose [cytosol] | several | 3.6.3.18, 3.6.3.19, 3.A.1.1.- | HGADJN_08990 or (HGADJN_08830 and HGADJN_08840 and HGADJN_08835) or ((HGADJN_00345 or HGADJN_00805 or HGADJN_00985 or HGADJN_02305 or HGADJN_02415 or HGADJN_02630 or HGADJN_07975 or HGADJN_08610 or HGADJN_08670 or HGADJN_08875 or HGADJN_09130 or HGADJN_09160) and (HGADJN_00350 or HGADJN_00635 or HGADJN_00810 or HGADJN_00990 or HGADJN_02310 or HGADJN_02420 or HGADJN_02635 or HGADJN_07670 or HGADJN_07710 or HGADJN_07970 or HGADJN_08605 or HGADJN_08665 or HGADJN_08870 or HGADJN_09125 or HGADJN_09165)) | -
ecotine transport in via ABC system | H2O [cytosol] + ATP [cytosol] + Ectoine [extracellular] → ADP [cytosol] + Phosphate [cytosol] + H+ [cytosol] + Ectoine [cytosol] | several | - | HGADJN_02605 | -
L-tryptophan transport in via proton symport | L-Tryptophan [extracellular] + H+ [extracellular] ⇌ L-Tryptophan [cytosol] + H+ [cytosol] | several | 2.A.3.1.- | HGADJN_00395 | -
Gly-Try ABC transporters | H2O [cytosol] + ATP [cytosol] + Gly-Tyr [extracellular] → ADP [cytosol] + Phosphate [cytosol] + H+ [cytosol] + Gly-Tyr [cytosol] | several | 3.A.1.5.- | HGADJN_01585 | -
Proton sodium antiport | H+ [cytosol] + Na+ [extracellular] ⇌ H+ [extracellular] + Na+ [cytosol] | several | - | HGADJN_03400 or HGADJN_03400 or HGADJN_03530 | -
manganese transport in via proton symport | Mn2+ [extracellular] + H+ [extracellular] → Mn2+ [cytosol] + H+ [cytosol] | several | 2.A.55.-.- | HGADJN_07955 | -
L-methionine S-oxide transport via ABC system | H2O [cytosol] + ATP [cytosol] + L-Methionine S-oxide [extracellular] → ADP [cytosol] + Phosphate [cytosol] + H+ [cytosol] + L-Methionine S-oxide [cytosol] | several | - | (HGADJN_02825 or HGADJN_05775) and (HGADJN_02835 or HGADJN_05785) | -
oligopeptide-transporting ATPase | H2O [cytosol] + ATP [cytosol] + Ala-Leu [extracellular] → ADP [cytosol] + Phosphate [cytosol] + H+ [cytosol] + Ala-Leu [cytosol] | several | 3.6.3.23, 3.A.1.5.- | HGADJN_01585 | -
oligopeptide-transporting ATPase | H2O [cytosol] + ATP [cytosol] + gly-asp-L [extracellular] → ADP [cytosol] + Phosphate [cytosol] + H+ [cytosol] + gly-asp-L [cytosol] | several | 3.6.3.23 | HGADJN_01585 | -
D-glucose transport via PEP:Pyr PTS | D-Glucose [extracellular] + Phosphoenolpyruvate [cytosol] → Pyruvate [cytosol] + D-glucose-6-phosphate [cytosol] | several | - | HGADJN_00870 and HGADJN_00865 | -
Hypoxanthine ion-coupled transport | H+ [extracellular] + HYXN [extracellular] ⇌ H+ [cytosol] + HYXN [cytosol] | several | - | HGADJN_01485 | -
Dipeptide transport via ABC system (gly-pro-L) | H2O [cytosol] + ATP [cytosol] + gly-pro-L [extracellular] → ADP [cytosol] + Phosphate [cytosol] + H+ [cytosol] + gly-pro-L [cytosol] | several | 3.A.1.5.- | HGADJN_01585 | -
magnesium transport in/out via permease (no H+) | Mg [cytosol] ⇌ Mg [extracellular] | several | 1.A.35.-.- | HGADJN_04650 or HGADJN_04650 | -
Gly-Leu ABC transporters | H2O [cytosol] + ATP [cytosol] + Gly-Leu [extracellular] → ADP [cytosol] + Phosphate [cytosol] + H+ [cytosol] + Gly-Leu [cytosol] | several | 3.A.1.5.- | HGADJN_01585 | -
TYRt6 | H+ [extracellular] + L-Tyrosine [extracellular] ⇌ H+ [cytosol] + L-Tyrosine [cytosol] | several | 2.A.3.1.- | HGADJN_00395 | -
nonpolar-amino-acid-transporting ATPase | H2O [cytosol] + ATP [cytosol] + L-Isoleucine [extracellular] → ADP [cytosol] + Phosphate [cytosol] + H+ [cytosol] + L-Isoleucine [cytosol] | several | 3.6.3.22 | HGADJN_02475 and HGADJN_02480 and HGADJN_02485 and HGADJN_02480 and HGADJN_02470 and HGADJN_02490 | -
Biotin ABC transporter | H2O [cytosol] + ATP [cytosol] + BIOT [extracellular] → ADP [cytosol] + Phosphate [cytosol] + H+ [cytosol] + BIOT [cytosol] | several | - | HGADJN_01330 | -
Dipeptide transport via ABC system (gly-glu) | H2O [cytosol] + ATP [cytosol] + gly-glu-L [extracellular] → ADP [cytosol] + Phosphate [cytosol] + H+ [cytosol] + gly-glu-L [cytosol] | several | - | HGADJN_01585 | -
L-valine transport in via proton symport | H+ [extracellular] + L-Valine [extracellular] ⇌ H+ [cytosol] + L-Valine [cytosol] | several | - | HGADJN_03695 | -
oligopeptide-transporting ATPase | H2O [cytosol] + ATP [cytosol] + Ala-Gln [extracellular] → ADP [cytosol] + Phosphate [cytosol] + H+ [cytosol] + Ala-Gln [cytosol] | several | 3.6.3.23, 3.A.1.5.- | HGADJN_01585 | -
Uracil permease | H+ [extracellular] + Uracil [extracellular] ⇌ H+ [cytosol] + Uracil [cytosol] | several | 2.A.40.-.- | HGADJN_01980 or HGADJN_04065 or HGADJN_04400 or HGADJN_03610 | -
ATP phosphohydrolase (polar-amino-acid-importing) | H2O [cytosol] + ATP [cytosol] + L-Glutamine [extracellular] → ADP [cytosol] + Phosphate [cytosol] + L-Glutamine [cytosol] + H+ [cytosol] | several | 3.6.3.21, 7.4.2.1 | HGADJN_03285 and HGADJN_03285 | -
Dipeptide transport via ABC system (met-ala) | H2O [cytosol] + ATP [cytosol] + met-L-ala-L [extracellular] → ADP [cytosol] + Phosphate [cytosol] + H+ [cytosol] + met-L-ala-L [cytosol] | several | 3.A.1.5.- | HGADJN_01585 | -
nonpolar-amino-acid-transporting ATPase | H2O [cytosol] + ATP [cytosol] + L-Valine [extracellular] → ADP [cytosol] + Phosphate [cytosol] + H+ [cytosol] + L-Valine [cytosol] | several | 3.6.3.22 | HGADJN_02475 and HGADJN_02480 and HGADJN_02485 and HGADJN_02480 and HGADJN_02470 and HGADJN_02490 | -
Dipeptide transport via ABC system (gly-asn) | H2O [cytosol] + ATP [cytosol] + gly-asn-L [extracellular] → ADP [cytosol] + Phosphate [cytosol] + H+ [cytosol] + gly-asn-L [cytosol] | several | 3.A.1.5.- | HGADJN_01585 | -
thymine transport in/out via proton symport | H+ [extracellular] + Thymine [extracellular] ⇌ H+ [cytosol] + Thymine [cytosol] | several | - | HGADJN_03610 | -
oligopeptide-transporting ATPase | H2O [cytosol] + ATP [cytosol] + Ala-His [extracellular] → ADP [cytosol] + Phosphate [cytosol] + H+ [cytosol] + Ala-His [cytosol] | several | 3.6.3.23, 3.A.1.5.- | HGADJN_01585 | -
thiamine transport via ABC system | H2O [cytosol] + ATP [cytosol] + Thiamin [extracellular] → ADP [cytosol] + Phosphate [cytosol] + H+ [cytosol] + Thiamin [cytosol] | several | 7.6.2.p | HGADJN_05505 or HGADJN_05510 | -
PHEt6 | L-Phenylalanine [extracellular] + H+ [extracellular] ⇌ L-Phenylalanine [cytosol] + H+ [cytosol] | several | 2.A.3.1.- | HGADJN_00395 or HGADJN_00395 | -
ATP phosphohydrolase (disaccharide-importing) | H2O [cytosol] + ATP [cytosol] + Chitobiose [extracellular] → ADP [cytosol] + Phosphate [cytosol] + H+ [cytosol] + Chitobiose [cytosol] | several | 3.6.3.18 | HGADJN_01595 | -
D-alanyl-D-alanine (DalaDala) transport via ABC system (periplasm) | H2O [cytosol] + ATP [cytosol] + Ala-Ala [extracellular] → ADP [cytosol] + Phosphate [cytosol] + H+ [cytosol] + Ala-Ala [cytosol] | several | 3.6.3.23 | (HGADJN_06330 or HGADJN_06485) and (HGADJN_06345 or HGADJN_06350) and (HGADJN_01590 or HGADJN_02690 or HGADJN_06340) and HGADJN_06335 | -
NAD(P) transhydrogenase (periplasm) | NADH [cytosol] + NADP [cytosol] + 2 H+ [extracellular] → NAD [cytosol] + NADPH [cytosol] + 2 H+ [cytosol] | several | 1.6.1.1 | HGADJN_04250 and HGADJN_04260 and HGADJN_04255 | -
maltohexaose transport via ABC system (periplasm) | H2O [cytosol] + ATP [cytosol] + Maltohexaose [extracellular] → ADP [cytosol] + Phosphate [cytosol] + H+ [cytosol] + Maltohexaose [cytosol] | several | - | HGADJN_08990 | -
Chloride/proton antiport | H+ [cytosol] + 2 Cl- [extracellular] ⇌ H+ [extracellular] + 2 Cl- [cytosol] | several | - | HGADJN_00305 | -
chloride (Cl-1) transport via diffusion (extracellular to periplasm) | Cl- [extracellular] ⇌ Cl- [cytosol] | several | - | HGADJN_09010 | -
NMN permease (periplasm) | Nicotinamide ribonucleotide [extracellular] ⇌ Nicotinamide ribonucleotide [cytosol] | several | - | HGADJN_04880 | -
cobalt (Co+2) transport via diffusion (extracellular to periplasm) | Co2+ [cytosol] ⇌ Co2+ [extracellular] | several | - | HGADJN_04650 | -
Mercury (Hg+2) ABC transporter (periplasm) | H2O [cytosol] + ATP [cytosol] + Hg2+ [cytosol] → ADP [cytosol] + Phosphate [cytosol] + H+ [cytosol] + Hg2+ [extracellular] | several | - | HGADJN_07385 or HGADJN_08280 or HGADJN_09035 | -
Na+/Propionate symporter (periplasm) | Propionate [extracellular] + Na+ [extracellular] ⇌ Propionate [cytosol] + Na+ [cytosol] | several | - | HGADJN_00100 | -
Tetrathionate transport in via proton symport | H+ [extracellular] + Tetrathionate [extracellular] ⇌ H+ [cytosol] + Tetrathionate [cytosol] | several | - | - | -
acetate reversible transport via proton symport | Acetate [extracellular] + H+ [extracellular] ⇌ Acetate [cytosol] + H+ [cytosol] | several | 2.A.1.13.- | - | -
formate transport in via proton symport | Formate [extracellular] + H+ [extracellular] ⇌ Formate [cytosol] + H+ [cytosol] | several | - | - | -
ATP phosphohydrolase (ferric-ion-transporting) | H2O [cytosol] + ATP [cytosol] + fe3 [extracellular] → ADP [cytosol] + Phosphate [cytosol] + H+ [cytosol] + fe3 [cytosol] | several | 3.6.3.30, 7.2.2.e | - | -
Methanol diffusion | Methanol [extracellular] ⇌ Methanol [cytosol] | several | - | - | -
CO2 transporter via diffusion | CO2 [extracellular] ⇌ CO2 [cytosol] | several | - | - | -
ethanol transport via diffusion (extracellular to periplasm) | Ethanol [cytosol] ⇌ Ethanol [extracellular] | several | - | - | -
acetaldehyde transport via diffusion (extracellular to periplasm) | Acetaldehyde [cytosol] ⇌ Acetaldehyde [extracellular] | several | - | - | -
D-lactate transport via proton symport (periplasm) | H+ [extracellular] + D-Lactate [extracellular] ⇌ H+ [cytosol] + D-Lactate [cytosol] | several | - | - | -
(R)-Propane-1,2-diol transport via diffusion (extracellular to periplasm) | (R)-1,2-Propanediol [cytosol] ⇌ (R)-1,2-Propanediol [extracellular] | several | - | - | -
sulfite transport via diffusion (extracellular to periplasm) | Sulfite [cytosol] ⇌ Sulfite [extracellular] | several | - | - | -
thiosulfate transport via diffusion (extracellular to periplasm) | H2S2O3 [cytosol] ⇌ H2S2O3 [extracellular] | several | - | - | -
Succintate transport via proton symport (3 H) | Succinate [cytosol] + 3 H+ [cytosol] → Succinate [extracellular] + 3 H+ [extracellular] | several | - | - | -
sulfate transport in via proton symport | Sulfate [extracellular] + H+ [extracellular] → Sulfate [cytosol] + H+ [cytosol] | several | 2.A.53.-.- | - | -
Copper transport via ABC system | H2O [cytosol] + ATP [cytosol] + Cu2+ [extracellular] → ADP [cytosol] + Phosphate [cytosol] + Cu2+ [cytosol] + H+ [cytosol] | several | - | HGADJN_07385 or HGADJN_08280 or HGADJN_09035 | -
Copper-transporting ATPase | H2O [cytosol] + ATP [cytosol] + Cu2+ [cytosol] → ADP [cytosol] + Phosphate [cytosol] + Cu2+ [extracellular] + H+ [cytosol] | several | 3.6.3.-, 3.6.3.4, 3.A.3.-.- | HGADJN_07385 or HGADJN_08280 or HGADJN_09035 | -
zinc transport via ABC system | H2O [cytosol] + ATP [cytosol] + Zn2+ [extracellular] → ADP [cytosol] + Phosphate [cytosol] + Zn2+ [cytosol] + H+ [cytosol] | several | 3.A.1.15.-, 7.2.2.s | HGADJN_03880 and HGADJN_03875 and (HGADJN_01480 or HGADJN_03885) | -
ZN2t4 | Zn2+ [cytosol] + H+ [extracellular] + K+ [extracellular] ⇌ Zn2+ [extracellular] + H+ [cytosol] + K+ [cytosol] | several | - | HGADJN_06610 | -
h2s transport (periplasm) | H2S [cytosol] ⇌ H2S [extracellular] | several | - | - | -
succinate dehydrogenase (methylmenaquinol 7: 0proton) | methylmenaquinone 7 [extracellular] + Succinate [cytosol] → methymenaquinol 7 [extracellular] + Fumarate [cytosol] | several | 1.3.99.1 | - | -
Sulfite Reductase (methylmenaquinone) | Sulfite [cytosol] + 3 methymenaquinol 7 [extracellular] → 3 H2O [cytosol] + H2S [cytosol] + 3 methylmenaquinone 7 [extracellular] | several | - | - | -

Genes: HGADJN_02825, HGADJN_05775, HGADJN_02835, HGADJN_05785, HGADJN_07385, HGADJN_08280, HGADJN_09035, HGADJN_00435, HGADJN_01585, HGADJN_00870, HGADJN_00100, HGADJN_05030, HGADJN_02475, HGADJN_02480, HGADJN_02485, HGADJN_02470, HGADJN_02490, HGADJN_03695, HGADJN_06330, HGADJN_06485, HGADJN_06345, HGADJN_06350, HGADJN_06335, HGADJN_01590, HGADJN_02690, HGADJN_06340, HGADJN_00575, HGADJN_02695, HGADJN_02700, HGADJN_06495, HGADJN_08540, HGADJN_01465, HGADJN_01475, HGADJN_01455, HGADJN_01460, HGADJN_01470, HGADJN_00510, HGADJN_00995, HGADJN_01240, HGADJN_01600, HGADJN_01605, HGADJN_02705, HGADJN_02875, HGADJN_03465, HGADJN_03630, HGADJN_04090, HGADJN_04425, HGADJN_04540, HGADJN_05320, HGADJN_05545, HGADJN_05710, HGADJN_06265, HGADJN_06635, HGADJN_06650, HGADJN_07550, HGADJN_08525, HGADJN_08580, HGADJN_09065, HGADJN_02830, HGADJN_05780, HGADJN_03880, HGADJN_03875, HGADJN_01480, HGADJN_03885, HGADJN_02060, HGADJN_08050, HGADJN_04065, HGADJN_04400, HGADJN_00250, HGADJN_01980, HGADJN_05580, HGADJN_08990, HGADJN_08830, HGADJN_08840, HGADJN_08835, HGADJN_00345, HGADJN_00805, HGADJN_00985, HGADJN_02305, HGADJN_02415, HGADJN_02630, HGADJN_07975, HGADJN_08610, HGADJN_08670, HGADJN_08875, HGADJN_09130, HGADJN_09160, HGADJN_00350, HGADJN_00635, HGADJN_00810, HGADJN_00990, HGADJN_02310, HGADJN_02420, HGADJN_02635, HGADJN_07670, HGADJN_07710, HGADJN_07970, HGADJN_08605, HGADJN_08665, HGADJN_08870, HGADJN_09125, HGADJN_09165, HGADJN_02605, HGADJN_06610, HGADJN_00395, HGADJN_03400, HGADJN_03530, HGADJN_07955, HGADJN_00865, HGADJN_01485, HGADJN_04650, HGADJN_01330, HGADJN_03610, HGADJN_03285, HGADJN_05505, HGADJN_05510, HGADJN_01595, HGADJN_04250, HGADJN_04260, HGADJN_04255, HGADJN_00305, HGADJN_04880, HGADJN_09010

Subsystem: Transport